AGORA 1.03 Faecalibacterium cf. prausnitzii KLE1255: Reactions with no subsystem
Organism: Faecalibacterium cf. prausnitzii KLE1255
10 reactions and 16 genes.

- ADP [cytosol] + 4 H+ [extracellular space] + phosphate [cytosol] => ATP [cytosol] + H2O [cytosol] + 3 H+ [cytosol]. ATP synthase (four protons for one ATP), encoded by (748224.3.peg.2126 and 748224.3.peg.2127 and 748224.3.peg.2128 and 748224.3.peg.2129 and 748224.3.peg.2130 and 748224.3.peg.2131 and 748224.3.peg.2132) or (748224.3.peg.310 and 748224.3.peg.311 and 748224.3.peg.312 and 748224.3.peg.313 and 748224.3.peg.314 and 748224.3.peg.315 and 748224.3.peg.316 and 748224.3.peg.317).
- 2 L-cysteine + Riboflavin <=> L-cystine + Reduced riboflavin in the extracellular space. Extracellular electron shuttle, riboflavin to cysteine, F. prausnitzii specific, no gene assigned.
- 2 Reduced glutathione + Riboflavin <=> Oxidized glutathione + Reduced riboflavin in the extracellular space. Extracellular electron shuttle, riboflavin to glutathione, F. prausnitzii specific, no gene assigned.
- 4 L-cysteine + O2 => 2 L-cystine + 2 H2O in the extracellular space. Extracellular electron shuttle, cysteine to oxygen, F. prausnitzii specific, no gene assigned.
- 4 Reduced glutathione + O2 => 2 Oxidized glutathione + 2 H2O in the extracellular space. Extracellular electron shuttle, glutathione to oxygen, F. prausnitzii specific, no gene assigned.
- H+ [cytosol] + NADH [cytosol] + Riboflavin [extracellular space] => NAD+ [cytosol] + Reduced riboflavin [extracellular space]. flavin reductase (NAD), extracellular, no gene assigned.
- H+ + Menaquinone 8 + NADH => Menaquinol 8 + NAD+ in the cytosol. NADH dehydrogenase (menaquinone-8 & 0 protons), encoded by 748224.3.peg.2652.
- H+ + NADH + Ubiquinone-8 => NAD+ + Ubiquinol-8 in the cytosol. NADH dehydrogenase (ubiquinone-8 ), encoded by 748224.3.peg.2652.
- 2-Demethylmenaquinone 8 + H+ + NADH => 2-Demethylmenaquinol 8 + NAD+ in the cytosol. NADH dehydrogenase (demethylmenaquinone-8 & 0 protons), encoded by 748224.3.peg.2652.
- 0.0078094 acyl carrier protein + 0.092476 Peptidoglycan polymer (n subunits) + 0.50006 L-alanine + 0.0078094 S-Adenosyl-L-methionine + 0.28827 L-argininium(1+) + 0.23468 L-asparagine + 0.23468 L-aspartate(1-) + 40.1701 ATP + 0.0078094 calcium(2+) + 0.0078094 Chloride + 0.0078094 CoA + 0.0078094 Co2+ + 0.12988 CTP + 0.0078094 Cu2+ + 0.08898 L-cysteine + 0.011747 dATP + 0.011747 dCTP + 0.011747 dGTP + DNA replication + 0.011747 dTTP + 0.0078094 FAD + 0.0078094 Fe2+ + 0.0078094 Fe3+ + 0.25601 L-glutamine + 0.25601 L-glutamate(1-) + 0.5958 Glycine + 0.2091 GTP + 34.7965 H2O + 0.092623 L-histidine + 0.28255 L-isoleucine + 0.0078094 potassium + 0.43866 L-leucine + 0.33355 L-lysinium(1+) + 0.14934 L-methionine + 0.0078094 magnesium + 0.0078094 Mn2+ + 0.0078094 NAD+ + 0.0078094 NADP+ + 0.18056 L-phenylalanine + 0.21543 L-proline + Protein biosynthesis + 0.0078094 Pyridoxal 5-phosphate + 0.0078094 Riboflavin + RNA transcription + 0.2097 L-serine + 0.0078094 sulfate + 0.24665 L-threonine + 0.055157 L-tryptophan + 0.13425 L-tyrosine + 0.092476 Undecaprenyl diphosphate + 0.14027 UTP + 0.4116 L-valine + 0.0078094 Zinc => 0.092476 Peptidoglycan polymer (n-1 subunits) + 40 ADP + 0.0078094 apoprotein + Produced biomass + 40 H+ + 39.9922 phosphate + 0.6024 Diphosphate in the cytosol. biomass525, no gene assigned.

Genes: 748224.3.peg.2126, 748224.3.peg.2127, 748224.3.peg.2128, 748224.3.peg.2129, 748224.3.peg.2130, 748224.3.peg.2131, 748224.3.peg.2132, 748224.3.peg.310, 748224.3.peg.311, 748224.3.peg.312, 748224.3.peg.313, 748224.3.peg.314, 748224.3.peg.315, 748224.3.peg.316, 748224.3.peg.317, 748224.3.peg.2652